Biosynthesis of secondary metabolites - Ectopseudomonas toyotomiensis (part 2 of 3)
KEGG pathway pty01110
Organism: Ectopseudomonas toyotomiensis (Prokaryotes > Bacteria > other Gammaproteobacteria > Ectopseudomonas)
The steps and any description are KEGG's general ones. This genome's genes are matched to them by orthology.

## Lysine biosynthesis, DAP aminotransferase pathway, aspartate => lysine (module M00527, partly present)
Step 4: (2S,4S)-4-Hydroxy-2,3,4,5-tetrahydrodipicolinate <=> 2,3,4,5-Tetrahydrodipicolinate. 2,3,4,5-Tetrahydrodipicolinate + NAD+ + H2O <=> (2S,4S)-4-Hydroxy-2,3,4,5-tetrahydrodipicolinate + NADH + H+ (R04198, EC 1.17.1.8). Catalysed by 4-hydroxy-tetrahydrodipicolinate reductase: dapB (JWV26_05160). Alternatively: 2,3,4,5-Tetrahydrodipicolinate + NADP+ + H2O <=> (2S,4S)-4-Hydroxy-2,3,4,5-tetrahydrodipicolinate + NADPH + H+ (R04199, EC 1.17.1.8). Catalysed by 4-hydroxy-tetrahydrodipicolinate reductase: dapB.
Step 5: 2,3,4,5-Tetrahydrodipicolinate <=> LL-2,6-Diaminoheptanedioate. Reaction R07613. No gene is listed for this step.
Step 6: LL-2,6-Diaminoheptanedioate <=> meso-2,6-Diaminoheptanedioate (R02735, EC 5.1.1.7). Catalysed by diaminopimelate epimerase: dapF (JWV26_12010).
Step 7: meso-2,6-Diaminoheptanedioate <=> L-Lysine. meso-2,6-Diaminoheptanedioate <=> L-Lysine + CO2 (R00451, EC 4.1.1.20). Catalysed by diaminopimelate decarboxylase: lysA (JWV26_12015).

## Glyoxylate cycle (module M00012, partly present)
Step 1: Acetyl-CoA + Oxaloacetate <=> Citrate. Citrate + CoA <=> Acetyl-CoA + H2O + Oxaloacetate (R00351, EC 2.3.3.1, 2.3.3.5). Catalysed by citrate synthase: gltA (JWV26_23070), JWV26_24110; 2-methylcitrate synthase: prpC (JWV26_22715).
Step 2: Citrate <=> cis-Aconitate. Citrate <=> cis-Aconitate + H2O (R01325, EC 4.2.1.3). Catalysed by aconitate hydratase 2 / 2-methylisocitrate dehydratase: acnB (JWV26_21120); aconitate hydratase A / 2-methylisocitrate dehydratase: acnA (JWV26_00505).
Step 3: cis-Aconitate <=> Isocitrate. Isocitrate <=> cis-Aconitate + H2O (R01900, EC 4.2.1.3). Catalysed by aconitate hydratase 2 / 2-methylisocitrate dehydratase: acnB; aconitate hydratase A / 2-methylisocitrate dehydratase: acnA.
Step 4: Isocitrate <=> Glyoxylate. Isocitrate <=> Succinate + Glyoxylate (R00479, EC 4.1.3.1). Catalysed by isocitrate/methylisocitrate lyase: JWV26_21575.
Step 5: Acetyl-CoA + Glyoxylate <=> (S)-Malate. (S)-Malate + CoA <=> Acetyl-CoA + H2O + Glyoxylate (R00472, EC 2.3.3.9). Catalysed by malate synthase: JWV26_07530, JWV26_11210.
Step 6: (S)-Malate <=> Oxaloacetate. Reaction R00342. No gene is listed for this step.

## Trehalose biosynthesis, D-glucose-1P => trehalose (module M00565, partly present)
Step 1: D-Glucose 1-phosphate <=> ADP-glucose. Reaction R00948. No gene is listed for this step.
Step 2: ADP-glucose <=> Amylose. ADP-glucose + Amylose <=> ADP + Amylose (R02421, EC 2.4.1.21). Catalysed by starch synthase: glgA (JWV26_22285).
Step 3: Amylose <=> Starch (R02110, EC 2.4.1.18). Catalysed by 1,4-alpha-glucan branching enzyme: glgB (JWV26_22360).
Step 4: Starch <=> Maltodextrin. Starch + n H2O <=> (n+1) Maltodextrin (R11261, EC 3.2.1.68). Catalysed by isoamylase: glgX (JWV26_22310).
Step 5: Maltodextrin <=> 1-alpha-D-[(1->4)-alpha-D-Glucosyl](n-1)-alpha-D-glucopyranoside (R01824, EC 5.4.99.15). Catalysed by (1->4)-alpha-D-glucan 1-alpha-D-glucosylmutase: JWV26_22300.
Step 6: 1-alpha-D-[(1->4)-alpha-D-Glucosyl](n-1)-alpha-D-glucopyranoside <=> alpha,alpha-Trehalose. 1-alpha-D-[(1->4)-alpha-D-Glucosyl](n-1)-alpha-D-glucopyranoside + H2O <=> alpha,alpha-Trehalose + Maltodextrin (R11256, EC 3.2.1.141). Catalysed by maltooligosyltrehalose trehalohydrolase: treZ (JWV26_22290).

## Ornithine-ammonia cycle (module M00978, partly present)
Step 1: Ammonia <=> L-Glutamine. ATP + L-Glutamate + Ammonia <=> ADP + Orthophosphate + L-Glutamine (R00253, EC 6.3.1.2). Catalysed by glutamine synthetase: JWV26_01235, glnA (JWV26_07730), JWV26_08830, JWV26_09575, JWV26_12445, JWV26_12450, JWV26_14220, JWV26_20850.
Step 2: L-Glutamine <=> Carbamoyl phosphate. 2 ATP + L-Glutamine + HCO3- + H2O <=> 2 ADP + Orthophosphate + L-Glutamate + Carbamoyl phosphate (R00575, EC 6.3.5.5). Catalysed by carbamoyl-phosphate synthase large subunit: JWV26_01095, carB (JWV26_05150); carbamoyl-phosphate synthase small subunit: carA (JWV26_05155).
Step 3: Carbamoyl phosphate <=> L-Citrulline. Carbamoyl phosphate + L-Ornithine <=> Orthophosphate + L-Citrulline (R01398, EC 2.1.3.3). Catalysed by ornithine carbamoyltransferase: argF (JWV26_03810), JWV26_16260.
Step 4: L-Citrulline <=> N-(L-Arginino)succinate. ATP + L-Citrulline + L-Aspartate <=> AMP + Diphosphate + N-(L-Arginino)succinate (R01954, EC 6.3.4.5). Catalysed by argininosuccinate synthase: JWV26_17600.
Step 5: N-(L-Arginino)succinate <=> L-Arginine. N-(L-Arginino)succinate <=> Fumarate + L-Arginine (R01086, EC 4.3.2.1). Catalysed by argininosuccinate lyase: argH (JWV26_12085).
Step 6: L-Arginine <=> CO2 + Ammonia. Reaction R13308. No gene is listed for this step.

## Pantothenate biosynthesis, valine/L-aspartate => pantothenate (module M00119, partly present)
Step 1: L-Valine <=> 3-Methyl-2-oxobutanoic acid. Reaction R01214 (JWV26_13715), as in step 5 of module M00019.
Step 2: 3-Methyl-2-oxobutanoic acid <=> 2-Dehydropantoate. 5,10-Methylenetetrahydrofolate + 3-Methyl-2-oxobutanoic acid + H2O <=> Tetrahydrofolate + 2-Dehydropantoate (R01226, EC 2.1.2.11). Catalysed by 3-methyl-2-oxobutanoate hydroxymethyltransferase: panB (JWV26_04995).
Step 3: 2-Dehydropantoate <=> (R)-Pantoate. (R)-Pantoate + NADP+ <=> 2-Dehydropantoate + NADPH + H+ (R02472, EC 1.1.1.169). Catalysed by 2-dehydropantoate 2-reductase: JWV26_15685, JWV26_22785.
Step 4: New starting compound: L-Aspartate <=> beta-Alanine. Reaction R00489. No gene is listed for this step.
Step 5: (R)-Pantoate + beta-Alanine <=> Pantothenate. ATP + (R)-Pantoate + beta-Alanine <=> AMP + Diphosphate + Pantothenate (R02473, EC 6.3.2.1). Catalysed by pantoate--beta-alanine ligase: JWV26_05000.

## C10-C20 isoprenoid biosynthesis, bacteria (module M00364, partly present)
Step 1: Dimethylallyl diphosphate + Isopentenyl diphosphate <=> Geranyl diphosphate. Dimethylallyl diphosphate + Isopentenyl diphosphate <=> Diphosphate + Geranyl diphosphate (R01658, EC 2.5.1.1). Catalysed by geranylgeranyl diphosphate synthase, type II: JWV26_06485.
Step 2: Geranyl diphosphate + Isopentenyl diphosphate <=> trans,trans-Farnesyl diphosphate. Geranyl diphosphate + Isopentenyl diphosphate <=> Diphosphate + trans,trans-Farnesyl diphosphate (R02003, EC 2.5.1.10). Catalysed by geranylgeranyl diphosphate synthase, type II: JWV26_06485.
Step 3: trans,trans-Farnesyl diphosphate + Isopentenyl diphosphate <=> Geranylgeranyl diphosphate. trans,trans-Farnesyl diphosphate + Isopentenyl diphosphate <=> Diphosphate + Geranylgeranyl diphosphate (R02061, EC 2.5.1.29). Catalysed by geranylgeranyl diphosphate synthase, type II: JWV26_06485.

## Further reactions
* 3-Oxo-OPC8-CoA <=> OPC6-CoA. OPC6-CoA + Acetyl-CoA <=> CoA + 3-Oxo-OPC8-CoA (R07891, EC 2.3.1.16). Catalysed by acetyl-CoA acyltransferase: JWV26_03190, fadA (JWV26_18565).
* 3-Oxo-OPC6-CoA <=> OPC4-CoA. OPC4-CoA + Acetyl-CoA <=> CoA + 3-Oxo-OPC6-CoA (R07895, EC 2.3.1.16). Catalysed by acetyl-CoA acyltransferase: JWV26_03190, fadA.
* 3-Oxo-OPC4-CoA <=> (+)-7-Isojasmonic acid CoA. (+)-7-Isojasmonic acid CoA + Acetyl-CoA <=> CoA + 3-Oxo-OPC4-CoA (R07899, EC 2.3.1.16). Catalysed by acetyl-CoA acyltransferase: JWV26_03190, fadA.
* Acetyl-CoA <=> Acetoacetyl-CoA. 2 Acetyl-CoA <=> CoA + Acetoacetyl-CoA (R00238, EC 2.3.1.16, 2.3.1.9). Catalysed by acetyl-CoA C-acetyltransferase: JWV26_05335, JWV26_06150, JWV26_14635, JWV26_16430, JWV26_21050, JWV26_23410; acetyl-CoA acyltransferase: JWV26_03190, fadA.
* trans-Anhydromevalonate 5-phosphate <=> Isopentenyl phosphate. trans-Anhydromevalonate 5-phosphate <=> Isopentenyl phosphate + CO2 (R12895, EC 4.1.1.126). Catalysed by flavin prenyltransferase: ubiX.
* 1,4-Dihydroxy-2-naphthoyl-CoA <=> 1,4-Dihydroxy-2-naphthoate. 1,4-Dihydroxy-2-naphthoyl-CoA + H2O <=> 1,4-Dihydroxy-2-naphthoate + CoA (R07262, EC 3.1.2.28). Catalysed by 1,4-dihydroxy-2-naphthoyl-CoA hydrolase: JWV26_21305.
* 2-Phosphoglycolate <=> Glycolate. 2-Phosphoglycolate + H2O <=> Glycolate + Orthophosphate (R01334, EC 3.1.3.18). Catalysed by phosphoglycolate phosphatase: JWV26_07065, JWV26_09305, JWV26_18765.
* Glycolate + Oxygen <=> Glyoxylate + Hydrogen peroxide (R00475, EC 1.1.3.15). Catalysed by glycolate dehydrogenase FAD-linked subunit: glcD (JWV26_11230); glycolate dehydrogenase FAD-binding subunit: glcE (JWV26_11225); glycolate dehydrogenase iron-sulfur subunit: glcF (JWV26_11220).
* Hydrogen peroxide <=> Oxygen. 2 Hydrogen peroxide <=> Oxygen + 2 H2O (R00009, EC 1.11.1.6). Catalysed by catalase: JWV26_04640, katE (JWV26_22270).
* Glyoxylate + L-Glutamate <=> 2-Oxoglutarate + Glycine. Glycine + 2-Oxoglutarate <=> Glyoxylate + L-Glutamate (R00372, EC 2.6.1.-). Catalysed by 2-aminoadipate transaminase: JWV26_20655.
* Glycine <=> L-Serine. 5,10-Methylenetetrahydrofolate + Glycine + H2O <=> Tetrahydrofolate + L-Serine (R00945, EC 2.1.2.1). Catalysed by glycine hydroxymethyltransferase: JWV26_07695, JWV26_14730, JWV26_17310.
* Hydroxypyruvate <=> D-Glycerate. D-Glycerate + NAD+ <=> Hydroxypyruvate + NADH + H+ (R01388, EC 1.1.1.29). Catalysed by glycerate dehydrogenase: JWV26_05345.
* Glycine <=> Ammonia. Glycine + Tetrahydrofolate + NAD+ <=> 5,10-Methylenetetrahydrofolate + Ammonia + CO2 + NADH + H+ (R01221, EC 1.4.1.27). Catalysed by glycine cleavage system P protein (glycine dehydrogenase): gcvP (JWV26_17315); glycine cleavage system P protein (glycine dehydrogenase) subunit 2: gcvPB (JWV26_23850); dihydrolipoyl dehydrogenase: lpdA (JWV26_16240), lpdA (JWV26_23035); glycine cleavage system T protein (aminomethyltransferase): gcvT (JWV26_12390), gcvT (JWV26_17305); glycine cleavage system H protein: gcvH (JWV26_12395), gcvH (JWV26_17320).
* Demethylmenaquinol <=> Menaquinol. Demethylmenaquinol + S-Adenosyl-L-methionine <=> Menaquinol + S-Adenosyl-L-homocysteine (R09736, EC 2.1.1.163). Catalysed by demethylmenaquinone methyltransferase / 2-methoxy-6-polyprenyl-1,4-benzoquinol methylase: ubiE.
* D-Fructose 6-phosphate <=> D-Mannose 6-phosphate. D-Mannose 6-phosphate <=> D-Fructose 6-phosphate (R00772, EC 5.3.1.8). Catalysed by mannose-1-phosphate guanylyltransferase / mannose-6-phosphate isomerase: JWV26_01375, JWV26_08400, JWV26_15910.
* D-Mannose 6-phosphate <=> D-Mannose 1-phosphate (R01818, EC 5.4.2.8). Catalysed by phosphomannomutase / phosphoglucomutase: algC (JWV26_08895).
* D-Mannose 1-phosphate <=> GDP-mannose. GTP + D-Mannose 1-phosphate <=> Diphosphate + GDP-mannose (R00885, EC 2.7.7.13). Catalysed by mannose-1-phosphate guanylyltransferase / mannose-6-phosphate isomerase: JWV26_01375, JWV26_08400, JWV26_15910.
* Anthraniloyl-CoA <=> 2-Methylquinolin-4-ol. Anthraniloyl-CoA + 2 Malonyl-CoA <=> 2-Methylquinolin-4-ol + 3 CO2 + 3 CoA (R12049, EC 2.3.1.-). Catalysed by acyl carrier protein: JWV26_13470, JWV26_13590, JWV26_13595, acpP (JWV26_18805).
* Indoleglycerol phosphate <=> Indole. Indoleglycerol phosphate <=> Indole + D-Glyceraldehyde 3-phosphate (R02340, EC 4.2.1.20). Catalysed by tryptophan synthase alpha chain: JWV26_10660; tryptophan synthase beta chain: trpB.
* L-Methionine <=> S-Adenosyl-L-methionine. Orthophosphate + Diphosphate + S-Adenosyl-L-methionine <=> ATP + L-Methionine + H2O (R00177, EC 2.5.1.6). Catalysed by S-adenosylmethionine synthetase: JWV26_12895.
* L-Arogenate <=> L-Phenylalanine. L-Arogenate <=> L-Phenylalanine + H2O + CO2 (R00691, EC 4.2.1.51). Catalysed by chorismate mutase / prephenate dehydratase: pheA.
* 3-Dehydroshikimate <=> 3,4-Dihydroxybenzoate. 3-Dehydroshikimate <=> 3,4-Dihydroxybenzoate + H2O (R01627, EC 4.2.1.118). Catalysed by 3-dehydroshikimate dehydratase: JWV26_06330.
* L-Glutamate + L-Cysteine => gamma-L-Glutamyl-L-cysteine. ATP + L-Glutamate + L-Cysteine <=> ADP + Orthophosphate + gamma-L-Glutamyl-L-cysteine (R00894, EC 6.3.2.2). Catalysed by glutamate---cysteine ligase: JWV26_12520.
* L-Histidine => Hercynine. L-Histidine + 3 S-Adenosyl-L-methionine + H+ <=> Hercynine + 3 S-Adenosyl-L-homocysteine (R01169, EC 2.1.1.44). Catalysed by L-histidine Nalpha-methyltransferase: egtD (JWV26_07250).
* trans,trans-Farnesyl diphosphate <=> di-trans,poly-cis-Undecaprenyl diphosphate. trans,trans-Farnesyl diphosphate + 8 Isopentenyl diphosphate <=> di-trans,poly-cis-Undecaprenyl diphosphate + 8 Diphosphate (R06447, EC 2.5.1.31). Catalysed by undecaprenyl diphosphate synthase: uppS (JWV26_02190).
* trans,trans-Farnesyl diphosphate <=> all-trans-Octaprenyl diphosphate. trans,trans-Farnesyl diphosphate + 5 Isopentenyl diphosphate <=> all-trans-Octaprenyl diphosphate + 5 Diphosphate (R09248, EC 2.5.1.90). Catalysed by octaprenyl-diphosphate synthase: JWV26_05445.
* Acyl-carrier protein + Malonyl-CoA <=> Malonyl-[acyl-carrier protein]. Malonyl-CoA + Acyl-carrier protein <=> CoA + Malonyl-[acyl-carrier protein] (R01626, EC 2.3.1.39). Catalysed by [acyl-carrier-protein] S-malonyltransferase: fabD (JWV26_18795).
* Acetyl-CoA <=> Malonyl-CoA. ATP + Acetyl-CoA + HCO3- <=> ADP + Orthophosphate + Malonyl-CoA (R00742, EC 6.4.1.2). Catalysed by acetyl-CoA carboxylase, biotin carboxylase subunit: accC (JWV26_14470); acetyl-CoA carboxylase carboxyl transferase subunit alpha: JWV26_02130; acetyl-CoA carboxylase carboxyl transferase subunit beta: JWV26_20425; acetyl-CoA carboxylase biotin carboxyl carrier protein: JWV26_14475.
* Acetate <=> Acetyl-CoA. ATP + Acetate + CoA <=> AMP + Diphosphate + Acetyl-CoA (R00235, EC 6.2.1.1). Catalysed by acetyl-CoA synthetase: acs (JWV26_02605), acs (JWV26_05020).
* Propanoyl-CoA + Acetyl-CoA <=> 2-Methylacetoacetyl-CoA. Propanoyl-CoA + Acetyl-CoA <=> CoA + 2-Methylacetoacetyl-CoA (R00927, EC 2.3.1.16). Catalysed by acetyl-CoA acyltransferase: JWV26_03190, fadA.
* cis-beta-D-Glucosyl-2-hydroxycinnamate <=> cis-2-Hydroxycinnamate. cis-beta-D-Glucosyl-2-hydroxycinnamate + H2O <=> cis-2-Hydroxycinnamate + D-Glucose (R04998, EC 3.2.1.21). Catalysed by beta-glucosidase: bglX (JWV26_03245).
* Acetaldehyde <=> Acetate. Acetaldehyde + NADP+ + H2O <=> Acetate + NADPH + H+ (R00711, EC 1.2.1.-). Catalysed by aldehyde dehydrogenase: JWV26_00205, JWV26_06205, JWV26_22155.
* Malonyl-CoA <=> Dodecanoyl-[acyl-carrier protein]. Malonyl-CoA + Acetyl-CoA <=> Dodecanoyl-[acyl-carrier protein] (R11671). Catalysed by 3-oxoacyl-[acyl-carrier protein] reductase: JWV26_05450, JWV26_10045, fabG (JWV26_13515), JWV26_14630, JWV26_17905, fabG (JWV26_18800), fabG (JWV26_22175), JWV26_23815, JWV26_23840; enoyl-[acyl-carrier protein] reductase I: JWV26_23295; [acyl-carrier-protein] S-malonyltransferase: fabD.
* 4-Hydroxybenzoyl-CoA <=> 4-Hydroxybenzoate. 4-Hydroxybenzoyl-CoA + H2O <=> 4-Hydroxybenzoate + CoA (R01301, EC 3.1.2.23). Catalysed by 4-hydroxybenzoyl-CoA thioesterase: ybgC (JWV26_16940).
* L-Aspartate <=> Oxaloacetate. L-Aspartate + 2-Oxoglutarate <=> Oxaloacetate + L-Glutamate (R00355, EC 2.6.1.1). Catalysed by aspartate aminotransferase: JWV26_02695.
* Oxaloacetate <=> Phosphoenolpyruvate. ATP + Oxaloacetate <=> ADP + Phosphoenolpyruvate + CO2 (R00341, EC 4.1.1.49). Catalysed by phosphoenolpyruvate carboxykinase (ATP): JWV26_12580.
* Pyruvate <=> Phosphoenolpyruvate. ATP + Pyruvate + H2O <=> AMP + Phosphoenolpyruvate + Orthophosphate (R00199, EC 2.7.9.2). Catalysed by pyruvate, water dikinase: ppsA (JWV26_22695).
* Pyruvate <=> Phosphoenolpyruvate. ATP + Pyruvate <=> ADP + Phosphoenolpyruvate (R00200, EC 2.7.1.40). Catalysed by pyruvate kinase: pyk (JWV26_00785), pyk (JWV26_03350).
* Pyruvate <=> Acetyl-CoA. Pyruvate + CoA + NAD+ <=> Acetyl-CoA + CO2 + NADH + H+ (R00209, EC 1.2.1.104). Catalysed by pyruvate dehydrogenase E1 component: aceE (JWV26_13705); dihydrolipoyl dehydrogenase: lpdA; pyruvate dehydrogenase E2 component (dihydrolipoyllysine-residue acetyltransferase): aceF (JWV26_13700).
* 4-Coumarate <=> 4-Hydroxystyrene. 4-Coumarate <=> 4-Hydroxystyrene + CO2 (R02952, EC 4.1.1.102). Catalysed by flavin prenyltransferase: ubiX.
* Sinapyl alcohol <=> Syringyl lignin (R03919, EC 1.11.1.21). Catalysed by catalase-peroxidase: katG (JWV26_06685).
* L-Tyrosine <=> 3-(4-Hydroxyphenyl)pyruvate. L-Tyrosine + 2-Oxoglutarate <=> 3-(4-Hydroxyphenyl)pyruvate + L-Glutamate (R00734, EC 2.6.1.1, 2.6.1.57, 2.6.1.9). Catalysed by aspartate aminotransferase: JWV26_02695; histidinol-phosphate aminotransferase: JWV26_15410, JWV26_20160; aromatic-amino-acid transaminase: JWV26_20280.
* Coniferyl alcohol <=> Guaiacyl lignin (R02596, EC 1.11.1.21). Catalysed by catalase-peroxidase: katG.
* 4-Coumaryl alcohol <=> p-Hydroxyphenyl lignin (R04007, EC 1.11.1.21). Catalysed by catalase-peroxidase: katG.
* Dimethylallyl diphosphate <=> tRNA containing 6-isopentenyladenosine. Dimethylallyl diphosphate + tRNA adenine <=> Diphosphate + tRNA containing 6-isopentenyladenosine (R01122, EC 2.5.1.75). Catalysed by tRNA dimethylallyltransferase: miaA (JWV26_13995).
* Dimethylallyl diphosphate <=> 1-Hydroxy-2-methyl-2-butenyl 4-diphosphate. Dimethylallyl diphosphate + 2 Oxidized ferredoxin + H2O <=> 1-Hydroxy-2-methyl-2-butenyl 4-diphosphate + 2 Reduced ferredoxin + 2 H+ (R08210, EC 1.17.7.4). Catalysed by 4-hydroxy-3-methylbut-2-en-1-yl diphosphate reductase: ispH.
* Menaquinone <=> Menaquinol. Menaquinone + H+ + NADH <=> Menaquinol + NAD+ (R02964, EC 1.6.5.2). Catalysed by NAD(P)H dehydrogenase (quinone): JWV26_19330; NAD(P)H dehydrogenase (quinone): wrbA (JWV26_01880).
* 2,3-Dihydroxybenzoate <=> Enterochelin. 6 ATP + 3 2,3-Dihydroxybenzoate + 3 L-Serine <=> Enterochelin + 6 AMP + 6 Diphosphate (R07644, EC 6.3.2.14). Catalysed by enterobactin synthetase component D / holo-[acyl-carrier protein] synthase: JWV26_02765.
* Phylloquinol <=> Phylloquinone. Phylloquinone + NADH + H+ <=> Phylloquinol + NAD+ (R03816, EC 1.6.5.2). Catalysed by NAD(P)H dehydrogenase (quinone): JWV26_19330; NAD(P)H dehydrogenase (quinone): wrbA.
* L-Valine <=> 3-Methyl-2-oxobutanoic acid. L-Valine + Pyruvate <=> 3-Methyl-2-oxobutanoic acid + L-Alanine (R01215, EC 2.6.1.66). Catalysed by alanine-synthesizing transaminase: JWV26_23145.
* L-Valine <=> 3-Methyl-2-oxobutanoic acid. L-Valine + H2O + NAD+ <=> 3-Methyl-2-oxobutanoic acid + Ammonia + NADH + H+ (R01434, EC 1.4.1.9). Catalysed by leucine dehydrogenase: JWV26_01315, JWV26_03320.
* L-Isoleucine <=> (S)-3-Methyl-2-oxopentanoic acid. L-Isoleucine + NAD+ + H2O <=> (S)-3-Methyl-2-oxopentanoic acid + Ammonia + NADH + H+ (R02196, EC 1.4.1.9). Catalysed by leucine dehydrogenase: JWV26_01315, JWV26_03320.
* 2-Oxoglutarate <=> Succinyl-CoA. 2-Oxoglutarate + CoA + NAD+ <=> Succinyl-CoA + CO2 + NADH + H+ (R08549, EC 1.2.1.105). Catalysed by 2-oxoglutarate dehydrogenase E1 component: JWV26_23045; dihydrolipoyl dehydrogenase: lpdA; 2-oxoglutarate dehydrogenase E2 component (dihydrolipoamide succinyltransferase): odhB (JWV26_23040).
* L-Glutamate <=> 2-Oxoglutarate. 2 L-Glutamate + NADP+ <=> L-Glutamine + 2-Oxoglutarate + NADPH + H+ (R00114, EC 1.4.1.13). Catalysed by glutamate synthase (NADPH) large chain: gltB (JWV26_13395); glutamate synthase (NADPH) small chain: JWV26_13400.
* L-Glutamate <=> L-Glutamyl 5-phosphate. ATP + L-Glutamate <=> ADP + L-Glutamyl 5-phosphate (R00239, EC 2.7.2.11). Catalysed by glutamate 5-kinase: JWV26_05425.
* L-Glutamate <=> N-Acetyl-L-glutamate. Acetyl-CoA + L-Glutamate <=> CoA + N-Acetyl-L-glutamate (R00259, EC 2.3.1.1). Catalysed by glutamate N-acetyltransferase / amino-acid N-acetyltransferase: argJ (JWV26_15660); amino-acid N-acetyltransferase: argA (JWV26_12510).
* N-Acetyl-L-glutamate <=> N-Acetyl-L-glutamate 5-phosphate. ATP + N-Acetyl-L-glutamate <=> ADP + N-Acetyl-L-glutamate 5-phosphate (R02649, EC 2.7.2.8). Catalysed by acetylglutamate kinase: argB (JWV26_08900).
* L-Glutamate + L-Aspartate 4-semialdehyde <=> 2-Oxoglutarate + L-2,4-Diaminobutanoate (R06977, EC 2.6.1.76). Catalysed by diaminobutyrate-2-oxoglutarate transaminase: JWV26_01245.
* Uroporphyrinogen I <=> Coproporphyrinogen I. Uroporphyrinogen I <=> Coproporphyrinogen I + 4 CO2 (R04972, EC 4.1.1.37). Catalysed by uroporphyrinogen decarboxylase: hemE.
* Protoporphyrin <=> Magnesium protoporphyrin. ATP + Protoporphyrin + Magnesium cation + H2O <=> ADP + Orthophosphate + Magnesium protoporphyrin + 2 H+ (R03877, EC 6.6.1.1). Catalysed by magnesium chelatase subunit I: JWV26_09860.
* Heme <=> Heme O. Heme + H2O + trans,trans-Farnesyl diphosphate <=> Heme O + Diphosphate (R07411, EC 2.5.1.141). Catalysed by heme o synthase: JWV26_10975, cyoE (JWV26_18220).
* Heme O <=> Heme A. Heme O + H2O + 2 Acceptor <=> Heme A + 2 Reduced acceptor (R07412, EC 1.17.99.9). Catalysed by heme a synthase: JWV26_10970.
* Heme <=> Biliverdin-IX-delta. Heme + 3 Reduced acceptor + 3 Oxygen <=> Biliverdin-IX-delta + CO + Fe2+ + 3 Acceptor + 3 H2O (R11816, EC 1.14.99.58). Catalysed by heme oxygenase (biliverdin-IX-beta and delta-forming): JWV26_09495; heme oxygenase (biliverdin-IX-beta and delta-forming): JWV26_05455.
* 3-Phospho-D-glycerate <=> 3-Phospho-D-glyceroyl phosphate. ATP + 3-Phospho-D-glycerate <=> ADP + 3-Phospho-D-glyceroyl phosphate (R01512, EC 2.7.2.3). Catalysed by phosphoglycerate kinase: JWV26_12925.
* 3-Phospho-D-glycerate <=> 3-Phosphonooxypyruvate. 3-Phospho-D-glycerate + NAD+ <=> 3-Phosphonooxypyruvate + NADH + H+ (R01513, EC 1.1.1.95). Catalysed by D-3-phosphoglycerate dehydrogenase / 2-oxoglutarate reductase: serA (JWV26_08160), JWV26_16490, JWV26_24095.
* L-Serine <=> Pyruvate. L-Serine <=> Pyruvate + Ammonia (R00220, EC 4.3.1.17, 4.3.1.19). Catalysed by L-serine dehydratase: JWV26_09675; threonine dehydratase: JWV26_05850, ilvA (JWV26_08105), eutB (JWV26_10510).
* L-Serine <=> O-Phospho-L-serine. O-Phospho-L-serine + H2O <=> L-Serine + Orthophosphate (R00582, EC 3.1.3.3). Catalysed by phosphoserine phosphatase: serB (JWV26_13915); phosphoserine / homoserine phosphotransferase: thrH.
* O-Phospho-L-serine <=> 3-Phosphonooxypyruvate. O-Phospho-L-serine + 2-Oxoglutarate <=> 3-Phosphonooxypyruvate + L-Glutamate (R04173, EC 2.6.1.52). Catalysed by phosphoserine aminotransferase: serC (JWV26_20145).
* L-Homocysteine <=> L-Methionine. 5-Methyltetrahydrofolate + L-Homocysteine <=> Tetrahydrofolate + L-Methionine (R00946, EC 2.1.1.13). Catalysed by 5-methyltetrahydrofolate--homocysteine methyltransferase: metH (JWV26_21980).
* 2-(2'-Methylthio)ethylmalic acid <=> 3-(2'-Methylthio)ethylmalic acid (R08620, EC 4.2.1.170). Catalysed by 3-isopropylmalate/(R)-2-methylmalate dehydratase large subunit: leuC.
* 2-Oxo-5-methylthiopentanoic acid <=> Homomethionine. 2-Oxo-5-methylthiopentanoic acid + L-Amino acid <=> Homomethionine + 2-Oxo acid (R08622, EC 2.6.1.-). Catalysed by branched-chain amino acid aminotransferase: JWV26_13715.
* L-Homocysteine <=> L-Methionine. 5-Methyltetrahydropteroyltri-L-glutamate + L-Homocysteine <=> Tetrahydropteroyltri-L-glutamate + L-Methionine (R04405, EC 2.1.1.14). Catalysed by 5-methyltetrahydropteroyltriglutamate--homocysteine methyltransferase: metE (JWV26_01345), JWV26_23975.
* D-Glycerate <=> 2-Phospho-D-glycerate. D-Glycerate + ATP <=> 2-Phospho-D-glycerate + ADP (R08572, EC 2.7.1.165). Catalysed by glycerate 2-kinase: JWV26_17845; glycerate 2-kinase: JWV26_00780.
* 2-Phospho-D-glycerate <=> Phosphoenolpyruvate. 2-Phospho-D-glycerate <=> Phosphoenolpyruvate + H2O (R00658, EC 4.2.1.11). Catalysed by enolase 1/2/3: eno (JWV26_02110).
* 2-Phospho-D-glycerate <=> 3-Phospho-D-glycerate (R01518, EC 5.4.2.12). Catalysed by 2,3-bisphosphoglycerate-independent phosphoglycerate mutase: JWV26_08225.
* Ammonia <=> Carbamoyl phosphate. ATP + Ammonia + HCO3- <=> ADP + Carbamoyl phosphate + H2O (R00150, EC 2.7.2.2). Catalysed by carbamate kinase: arcC (JWV26_16255).
* Ammonia <=> L-Glutamine. L-Glutamine + H2O <=> L-Glutamate + Ammonia (R00256, EC 3.5.1.2, 6.3.5.5). Catalysed by glutaminase: glsB (JWV26_10920); carbamoyl-phosphate synthase large subunit: JWV26_01095, carB; carbamoyl-phosphate synthase small subunit: carA.
* L-Proline <=> (S)-1-Pyrroline-5-carboxylate. L-Proline + NAD+ <=> (S)-1-Pyrroline-5-carboxylate + NADH + H+ (R01248, EC 1.5.1.2). Catalysed by pyrroline-5-carboxylate reductase: JWV26_07785.
* L-Proline <=> (S)-1-Pyrroline-5-carboxylate. L-Proline + NADP+ <=> (S)-1-Pyrroline-5-carboxylate + NADPH + H+ (R01251, EC 1.5.1.2). Catalysed by pyrroline-5-carboxylate reductase: JWV26_07785.
* L-Proline <=> (S)-1-Pyrroline-5-carboxylate. L-Proline + Quinone <=> (S)-1-Pyrroline-5-carboxylate + Hydroquinone (R01253, EC 1.5.5.2). Catalysed by RHH-type transcriptional regulator, proline utilization regulon repressor / proline dehydrogenase / delta 1-pyrroline-5-carboxylate dehydrogenase: putA (JWV26_16275).
* ATP + Glycerol <=> ADP + sn-Glycerol 3-phosphate (R00847, EC 2.7.1.30). Catalysed by glycerol kinase: glpK (JWV26_03825).
* Links Triacylglycerol and 1,2-Diacyl-sn-glycerol. Triacylglycerol + H2O <=> 1,2-Diacyl-sn-glycerol + Fatty acid (R02250, EC 3.1.1.3). Catalysed by triacylglycerol lipase: JWV26_12045, JWV26_19650, JWV26_22990.
* CDP-diacylglycerol <=> Phosphatidylserine. CDP-diacylglycerol + L-Serine <=> CMP + Phosphatidylserine (R01800, EC 2.7.8.8). Catalysed by CDP-diacylglycerol---serine O-phosphatidyltransferase: pssA (JWV26_04850).
* Phosphatidylserine <=> Phosphatidylethanolamine. Phosphatidylserine <=> Phosphatidylethanolamine + CO2 (R02055, EC 4.1.1.65). Catalysed by phosphatidylserine decarboxylase: psd (JWV26_13930).
* Phosphatidate <=> CDP-diacylglycerol. CTP + Phosphatidate <=> Diphosphate + CDP-diacylglycerol (R01799, EC 2.7.7.41). Catalysed by phosphatidate cytidylyltransferase: JWV26_02185, JWV26_10405.
* CDP-diacylglycerol <=> Phosphatidylcholine. CDP-diacylglycerol + Choline <=> CMP + Phosphatidylcholine (R05794, EC 2.7.8.24). Catalysed by phosphatidylcholine synthase: JWV26_04580.
